# Purine metabolism - Campylobacter jejuni subsp. jejuni 00-2538
KEGG pathway cjeu00230
Organism: Campylobacter jejuni subsp. jejuni 00-2538 (Prokaryotes > Bacteria > Campylobacterota > Campylobacter)
Genes are placed on KEGG's reference pathway by orthology. The organism may not use every step.
Class: Metabolism > Nucleotide metabolism

Guanine ribonucleotide biosynthesis, IMP => GDP,GTP (module M00050, complete in this genome):
1. IMP => Xanthosine 5'-phosphate. IMP + NAD+ + H2O <=> Xanthosine 5'-phosphate + NADH + H+ (R01130, EC 1.1.1.205). Catalysed by IMP dehydrogenase: N565_01071.
2. Xanthosine 5'-phosphate => GMP. ATP + Xanthosine 5'-phosphate + Ammonia <=> AMP + Diphosphate + GMP (R01230, EC 6.3.5.2). Catalysed by GMP synthase (glutamine-hydrolysing): guaA (N565_01253). Alternatively: ATP + Xanthosine 5'-phosphate + L-Glutamine + H2O <=> AMP + Diphosphate + GMP + L-Glutamate (R01231, EC 6.3.5.2). Catalysed by GMP synthase (glutamine-hydrolysing): guaA.
3. GMP <=> GDP. ATP + GMP <=> ADP + GDP (R00332, EC 2.7.4.8). Catalysed by guanylate kinase: N565_01183.
4. GDP <=> GTP. ATP + GDP <=> ADP + GTP (R00330, EC 2.7.4.6). Catalysed by nucleoside-diphosphate kinase: N565_00367.

Adenine ribonucleotide biosynthesis, IMP => ADP,ATP (module M00049, complete in this genome):
1. IMP => N6-(1,2-Dicarboxyethyl)-AMP. GTP + IMP + L-Aspartate <=> GDP + Orthophosphate + N6-(1,2-Dicarboxyethyl)-AMP (R01135, EC 6.3.4.4). Catalysed by adenylosuccinate synthase: N565_01528.
2. N6-(1,2-Dicarboxyethyl)-AMP => AMP. N6-(1,2-Dicarboxyethyl)-AMP <=> Fumarate + AMP (R01083, EC 4.3.2.2). Catalysed by adenylosuccinate lyase: N565_00022.
3. AMP <=> ADP. ATP + AMP <=> 2 ADP (R00127, EC 2.7.4.3). Catalysed by adenylate kinase: N565_00673.
4. ADP <=> ATP. ATP + NDP <=> ADP + Nucleoside triphosphate (R00331, EC 2.7.4.6). Catalysed by nucleoside-diphosphate kinase: N565_00367.

Deoxyribonucleotide biosynthesis, ADP/GDP/CDP/UDP => dATP/dGTP/dCTP/dUTP (module M00053, complete in this genome):
1. ADP => dADP. dADP + Thioredoxin disulfide + H2O <=> Thioredoxin + ADP (R02017, EC 1.17.4.1). Catalysed by ribonucleoside-diphosphate reductase alpha chain: N565_00023; ribonucleoside-diphosphate reductase beta chain: N565_00212.
2. dADP <=> dATP. ATP + dADP <=> ADP + dATP (R01137, EC 2.7.4.6). Catalysed by nucleoside-diphosphate kinase: N565_00367.
3. New starting compound: GDP => dGDP. dGDP + Thioredoxin disulfide + H2O <=> GDP + Thioredoxin (R02019, EC 1.17.4.1). Catalysed by ribonucleoside-diphosphate reductase alpha chain: N565_00023; ribonucleoside-diphosphate reductase beta chain: N565_00212.
4. dGDP <=> dGTP. ATP + dGDP <=> ADP + dGTP (R01857, EC 2.7.4.6). Catalysed by nucleoside-diphosphate kinase: N565_00367.
5. New starting compound: CDP => dCDP. dCDP + Thioredoxin disulfide + H2O <=> Thioredoxin + CDP (R02024, EC 1.17.4.1). Catalysed by ribonucleoside-diphosphate reductase alpha chain: N565_00023; ribonucleoside-diphosphate reductase beta chain: N565_00212.
6. dCDP => dCTP. ATP + dCDP <=> ADP + dCTP (R02326, EC 2.7.4.6). Catalysed by nucleoside-diphosphate kinase: N565_00367.
7. New starting compound: UDP => dUDP. dUDP + Thioredoxin disulfide + H2O <=> Thioredoxin + UDP (R02018, EC 1.17.4.1). Catalysed by ribonucleoside-diphosphate reductase alpha chain: N565_00023; ribonucleoside-diphosphate reductase beta chain: N565_00212.
8. dUDP => dUTP. ATP + dUDP <=> ADP + dUTP (R02331, EC 2.7.4.6). Catalysed by nucleoside-diphosphate kinase: N565_00367.

De novo purine biosynthesis, PRPP + glutamine => IMP (module M00048, partly present):
1. 5-Phospho-alpha-D-ribose 1-diphosphate + L-Glutamine => 5-Phosphoribosylamine. 5-Phosphoribosylamine + Diphosphate + L-Glutamate <=> L-Glutamine + 5-Phospho-alpha-D-ribose 1-diphosphate + H2O (R01072, EC 2.4.2.14). Catalysed by amidophosphoribosyltransferase: N565_00183.
2. 5-Phosphoribosylamine => 5'-Phosphoribosylglycinamide. ATP + 5-Phosphoribosylamine + Glycine <=> ADP + Orthophosphate + 5'-Phosphoribosylglycinamide (R04144, EC 6.3.4.13). Catalysed by phosphoribosylamine---glycine ligase: N565_01255.
3. 5'-Phosphoribosylglycinamide => 5'-Phosphoribosyl-N-formylglycinamide. 10-Formyltetrahydrofolate + 5'-Phosphoribosylglycinamide <=> Tetrahydrofolate + 5'-Phosphoribosyl-N-formylglycinamide (R04325, EC 2.1.2.2). Catalysed by phosphoribosylglycinamide formyltransferase 1: N565_00174.
4. 5'-Phosphoribosyl-N-formylglycinamide => 2-(Formamido)-N1-(5'-phosphoribosyl)acetamidine. ATP + 5'-Phosphoribosyl-N-formylglycinamide + L-Glutamine + H2O <=> ADP + Orthophosphate + 2-(Formamido)-N1-(5'-phosphoribosyl)acetamidine + L-Glutamate (R04463, EC 6.3.5.3). Catalysed by phosphoribosylformylglycinamidine synthase subunit PurS: N565_00548; phosphoribosylformylglycinamidine synthase subunit PurQ / glutaminase: N565_00549; phosphoribosylformylglycinamidine synthase subunit PurL: N565_00973.
5. 2-(Formamido)-N1-(5'-phosphoribosyl)acetamidine => Aminoimidazole ribotide. ATP + 2-(Formamido)-N1-(5'-phosphoribosyl)acetamidine <=> ADP + Orthophosphate + Aminoimidazole ribotide (R04208, EC 6.3.3.1). Catalysed by phosphoribosylformylglycinamidine cyclo-ligase: N565_01556.
6. Aminoimidazole ribotide => 5-Carboxyamino-1-(5-phospho-D-ribosyl)imidazole. Reaction R07404. No gene is listed for this step.
7. 5-Carboxyamino-1-(5-phospho-D-ribosyl)imidazole <=> 1-(5-Phospho-D-ribosyl)-5-amino-4-imidazolecarboxylate (R07405, EC 5.4.99.18). Catalysed by 5-(carboxyamino)imidazole ribonucleotide mutase: N565_00731.
8. 1-(5-Phospho-D-ribosyl)-5-amino-4-imidazolecarboxylate <=> 1-(5'-Phosphoribosyl)-5-amino-4-(N-succinocarboxamide)-imidazole. ATP + 1-(5-Phospho-D-ribosyl)-5-amino-4-imidazolecarboxylate + L-Aspartate <=> ADP + Orthophosphate + 1-(5'-Phosphoribosyl)-5-amino-4-(N-succinocarboxamide)-imidazole (R04591, EC 6.3.2.6). Catalysed by phosphoribosylaminoimidazole-succinocarboxamide synthase: N565_00547.
9. 1-(5'-Phosphoribosyl)-5-amino-4-(N-succinocarboxamide)-imidazole <=> 1-(5'-Phosphoribosyl)-5-amino-4-imidazolecarboxamide. 1-(5'-Phosphoribosyl)-5-amino-4-(N-succinocarboxamide)-imidazole <=> Fumarate + 1-(5'-Phosphoribosyl)-5-amino-4-imidazolecarboxamide (R04559, EC 4.3.2.2). Catalysed by adenylosuccinate lyase: N565_00022.
10. 1-(5'-Phosphoribosyl)-5-amino-4-imidazolecarboxamide => 1-(5'-Phosphoribosyl)-5-formamido-4-imidazolecarboxamide. 10-Formyltetrahydrofolate + 1-(5'-Phosphoribosyl)-5-amino-4-imidazolecarboxamide <=> Tetrahydrofolate + 1-(5'-Phosphoribosyl)-5-formamido-4-imidazolecarboxamide (R04560, EC 2.1.2.3). Catalysed by phosphoribosylaminoimidazolecarboxamide formyltransferase / IMP cyclohydrolase: N565_00971.
11. 1-(5'-Phosphoribosyl)-5-formamido-4-imidazolecarboxamide <=> IMP. IMP + H2O <=> 1-(5'-Phosphoribosyl)-5-formamido-4-imidazolecarboxamide (R01127, EC 3.5.4.10). Catalysed by phosphoribosylaminoimidazolecarboxamide formyltransferase / IMP cyclohydrolase: N565_00971.

Adenine ribonucleotide degradation, AMP => Urate (module M00958, partly present):
1. AMP => IMP. Reaction R00181. No gene is listed for this step.
2. IMP => Inosine. IMP + H2O <=> Inosine + Orthophosphate (R01126, EC 3.1.3.5). Catalysed by 5'/3'-nucleotidase: N565_00273.
3. From the substrate of step 1: AMP => Adenosine. AMP + H2O <=> Adenosine + Orthophosphate (R00183, EC 3.1.3.5). Catalysed by 5'/3'-nucleotidase: N565_00273.
4. Adenosine => Inosine. Adenosine + H2O <=> Inosine + Ammonia (R01560, EC 3.5.4.4). Catalysed by purine-nucleoside/S-methyl-5'-thioadenosine phosphorylase / adenosine deaminase: N565_01221.
5. Inosine <=> Hypoxanthine. Inosine + Orthophosphate <=> Hypoxanthine + alpha-D-Ribose 1-phosphate (R01863, EC 2.4.2.1). Catalysed by purine-nucleoside/S-methyl-5'-thioadenosine phosphorylase / adenosine deaminase: N565_01221.
6. Hypoxanthine => Xanthine. Reaction R01768 or R01769. No gene is listed for this step.
7. Xanthine => Urate. Reaction R02103 or R02107. No gene is listed for this step.

Guanine ribonucleotide degradation, GMP => Urate (module M00959, partly present):
1. GMP => Guanosine. GMP + H2O <=> Guanosine + Orthophosphate (R01227, EC 3.1.3.5). Catalysed by 5'/3'-nucleotidase: N565_00273.
2. Guanosine <=> Guanine. Guanosine + Orthophosphate <=> Guanine + alpha-D-Ribose 1-phosphate (R02147, EC 2.4.2.1). Catalysed by purine-nucleoside/S-methyl-5'-thioadenosine phosphorylase / adenosine deaminase: N565_01221.
3. Guanine => Xanthine. Reaction R01676. No gene is listed for this step.
4. Xanthine => Urate. Reaction R02103 or R02107. No gene is listed for this step.

Further reactions:
* 5-Hydroxyisourate => 5-Hydroxy-2-oxo-4-ureido-2,5-dihydro-1H-imidazole-5-carboxylate. 5-Hydroxyisourate + H2O <=> 5-Hydroxy-2-oxo-4-ureido-2,5-dihydro-1H-imidazole-5-carboxylate (R06601, EC 3.5.2.17). Catalysed by 5-hydroxyisourate hydrolase: N565_00744.
* D-Ribose 5-phosphate => 5-Phospho-alpha-D-ribose 1-diphosphate. ATP + D-Ribose 5-phosphate <=> AMP + 5-Phospho-alpha-D-ribose 1-diphosphate (R01049, EC 2.7.6.1). Catalysed by ribose-phosphate pyrophosphokinase: N565_00928.
* 1-(5'-Phosphoribosyl)-5-amino-4-imidazolecarboxamide <=> 5-Amino-4-imidazolecarboxyamide. 1-(5'-Phosphoribosyl)-5-amino-4-imidazolecarboxamide + Diphosphate <=> 5-Amino-4-imidazolecarboxyamide + 5-Phospho-alpha-D-ribose 1-diphosphate (R04378, EC 2.4.2.7). Catalysed by adenine phosphoribosyltransferase: N565_00937.
* dAMP <=> dADP. ATP + dAMP <=> ADP + dADP (R01547, EC 2.7.4.3). Catalysed by adenylate kinase: N565_00673.
* dAMP <=> Deoxyadenosine. dAMP + H2O <=> Deoxyadenosine + Orthophosphate (R02088, EC 3.1.3.5). Catalysed by 5'/3'-nucleotidase: N565_00273.
* AMP <=> Adenine. AMP + Diphosphate <=> Adenine + 5-Phospho-alpha-D-ribose 1-diphosphate (R00190, EC 2.4.2.7). Catalysed by adenine phosphoribosyltransferase: N565_00937.
* Adenosine <=> Adenine. Adenosine + Orthophosphate <=> Adenine + alpha-D-Ribose 1-phosphate (R01561, EC 2.4.2.1). Catalysed by purine-nucleoside/S-methyl-5'-thioadenosine phosphorylase / adenosine deaminase: N565_01221.
* Xanthine => Xanthosine 5'-phosphate. Xanthosine 5'-phosphate + Diphosphate <=> Xanthine + 5-Phospho-alpha-D-ribose 1-diphosphate (R02142, EC 2.4.2.22). Catalysed by xanthine phosphoribosyltransferase: N565_01406.
* Xanthosine 5'-phosphate => Xanthosine. Xanthosine 5'-phosphate + H2O <=> Xanthosine + Orthophosphate (R02719, EC 3.1.3.5). Catalysed by 5'/3'-nucleotidase: N565_00273.
* ADP => P1,P4-Bis(5'-adenosyl)tetraphosphate. ADP + ATP <=> Orthophosphate + P1,P4-Bis(5'-adenosyl)tetraphosphate (R00126, EC 2.7.7.53). Catalysed by ATP adenylyltransferase: N565_00534.
* Guanine => GMP. GMP + Diphosphate <=> Guanine + 5-Phospho-alpha-D-ribose 1-diphosphate (R01229, EC 2.4.2.22). Catalysed by xanthine phosphoribosyltransferase: N565_01406.
* dGTP => dGMP. dGTP + H2O <=> dGMP + Diphosphate (R01855, EC 3.6.1.-). Catalysed by XTP/dITP diphosphohydrolase: N565_01410.
* dGMP <=> Deoxyguanosine. dGMP + H2O <=> Deoxyguanosine + Orthophosphate (R01968, EC 3.1.3.5). Catalysed by 5'/3'-nucleotidase: N565_00273.
* dGMP <=> dGDP. ATP + dGMP <=> ADP + dGDP (R02090, EC 2.7.4.8). Catalysed by guanylate kinase: N565_01183.
* N6-Succino-2-amino-2'-deoxyadenylate => dZMP. N6-Succino-2-amino-2'-deoxyadenylate <=> dZMP + Fumarate (R12851, EC 4.3.2.2). Catalysed by adenylosuccinate lyase: N565_00022.
* dZMP => dZDP. dZMP + ATP <=> dZDP + ADP (R12852, EC 2.7.4.8). Catalysed by guanylate kinase: N565_01183.
* dZDP => dZTP. dZDP + ATP <=> dZTP + ADP (R12853, EC 2.7.4.6). Catalysed by nucleoside-diphosphate kinase: N565_00367.
* GTP => Guanosine 3'-diphosphate 5'-triphosphate. ATP + GTP <=> AMP + Guanosine 3'-diphosphate 5'-triphosphate (R00429, EC 2.7.6.5). Catalysed by GTP diphosphokinase / guanosine-3',5'-bis(diphosphate) 3'-diphosphatase: N565_01277.
* Guanosine 3'-diphosphate 5'-triphosphate <=> Guanosine 3',5'-bis(diphosphate). Guanosine 3'-diphosphate 5'-triphosphate + H2O <=> Guanosine 3',5'-bis(diphosphate) + Orthophosphate (R03409, EC 3.6.1.11, 3.6.1.40). Catalysed by exopolyphosphatase / guanosine-5'-triphosphate,3'-diphosphate pyrophosphatase: N565_00387, N565_01242.
* Guanosine 3',5'-bis(diphosphate) <=> GDP. Guanosine 3',5'-bis(diphosphate) + H2O <=> GDP + Diphosphate (R00336, EC 3.1.7.2). Catalysed by GTP diphosphokinase / guanosine-3',5'-bis(diphosphate) 3'-diphosphatase: N565_01277.
* IDP <=> ITP. ATP + IDP <=> ADP + ITP (R00722, EC 2.7.4.6). Catalysed by nucleoside-diphosphate kinase: N565_00367.
* ITP => IMP. ITP + H2O <=> IMP + Diphosphate (R00720, EC 3.6.1.66). Catalysed by XTP/dITP diphosphohydrolase: N565_01410.
* alpha-D-Ribose 1-phosphate <=> D-Ribose 5-phosphate (R01057, EC 5.4.2.2). Catalysed by phosphomannomutase / phosphoglucomutase: N565_01444.
* XTP => Xanthosine 5'-phosphate. XTP + H2O <=> Xanthosine 5'-phosphate + Diphosphate (R02720, EC 3.6.1.66). Catalysed by XTP/dITP diphosphohydrolase: N565_01410.
* dIDP <=> dITP. ATP + dIDP <=> ADP + dITP (R03530, EC 2.7.4.6). Catalysed by nucleoside-diphosphate kinase: N565_00367.
* dITP => 2'-Deoxyinosine 5'-phosphate. dITP + H2O <=> 2'-Deoxyinosine 5'-phosphate + Diphosphate (R03531, EC 3.6.1.66). Catalysed by XTP/dITP diphosphohydrolase: N565_01410.
* 3'-AMP => Adenosine. 3'-AMP + H2O <=> Adenosine + Orthophosphate (R01562, EC 3.1.3.6). Catalysed by 5'/3'-nucleotidase: N565_00273.
* Guanosine 3'-phosphate => Guanosine. Guanosine 3'-phosphate + H2O <=> Guanosine + Orthophosphate (R02148, EC 3.1.3.6). Catalysed by 5'/3'-nucleotidase: N565_00273.
* Sulfate => Adenylyl sulfate. ATP + Sulfate <=> Diphosphate + Adenylyl sulfate (R00529, EC 2.7.7.4). Catalysed by sulfate adenylyltransferase: N565_01631.
* Adenylyl sulfate => P1,P4-Bis(5'-adenosyl)tetraphosphate. Adenylyl sulfate + ATP <=> Sulfate + P1,P4-Bis(5'-adenosyl)tetraphosphate (R01618, EC 2.7.7.53). Catalysed by ATP adenylyltransferase: N565_00534.

Compounds on the reference map, across all species:
ATP; ADP; CO2; Ammonia; AMP; GDP; Glycine; DNA; GTP; RNA; Glyoxylate; 3'-Phosphoadenylyl sulfate; Adenosine 3',5'-bisphosphate; Sulfate; L-Glutamine; ITP; Urea; IDP; D-Ribose 5-phosphate; 5-Phospho-alpha-D-ribose 1-diphosphate; IMP; dATP; GMP; Adenine; Carbamoyl phosphate; dADP; Oxalate; Adenosine; Adenylyl sulfate; Guanine; Hypoxanthine; dGTP; HCO3-; Inosine; ADP-ribose; Deoxyguanosine; dAMP; dGDP; dGMP; Urate; Xanthine; Guanosine; Allantoate; Deoxyadenosine; 3',5'-Cyclic AMP; (S)-Ureidoglycolate; alpha-D-Ribose 1-phosphate; Xanthosine 5'-phosphate; XTP; Oxalureate; 3',5'-Cyclic GMP; Guanosine 3',5'-bis(diphosphate); P1,P4-Bis(5'-adenosyl)tetraphosphate; P1,P4-Bis(5'-guanosyl) tetraphosphate; dIDP; dITP; 3'-AMP; Oxamate; Xanthosine; (S)-Ureidoglycine; (R)(-)-Allantoin; (S)-Allantoin; 2',3'-Cyclic AMP; N-Formiminoglycine; 5-Phosphoribosylamine; Aminoimidazole ribotide; Adenosine tetraphosphate; Inosine 5'-tetraphosphate; N6-(1,2-Dicarboxyethyl)-AMP; 5'-Phosphoribosylglycinamide; 5-Amino-4-imidazolecarboxyamide; 5'-Phosphoribosyl-N-formylglycinamide; P1,P4-Bis(5'-xanthosyl) tetraphosphate; Guanosine 3'-diphosphate 5'-triphosphate; 2-(Formamido)-N1-(5'-phosphoribosyl)acetamidine; 1-(5'-Phosphoribosyl)-5-amino-4-imidazolecarboxamide; 1-(5'-Phosphoribosyl)-5-formamido-4-imidazolecarboxamide; 1-(5-Phospho-D-ribosyl)-5-amino-4-imidazolecarboxylate; 1-(5'-Phosphoribosyl)-5-amino-4-(N-succinocarboxamide)-imidazole; 5-Aminoimidazole; Deoxyinosine; Urate-3-ribonucleoside; 5-Ureido-4-imidazole carboxylate; 5-Amino-4-imidazole carboxylate; Acetyl adenylate; Guanosine 3'-phosphate; 2',3'-Cyclic GMP; Imidazolone; 2'-Deoxyinosine 5'-phosphate; P1,P3-Bis(5'-adenosyl) triphosphate; 5'-Benzoylphosphoadenosine; 5'-Butyrylphosphoinosine; 5-Hydroxyisourate; 5-Hydroxy-2-oxo-4-ureido-2,5-dihydro-1H-imidazole-5-carboxylate; 5-Carboxyamino-1-(5-phospho-D-ribosyl)imidazole; N6-Succino-2-amino-2'-deoxyadenylate; dZMP; dZDP; dZTP; 8-Hydroxyadenine; 2,8-Dihydroxyadenine

Modules complete in this genome:
* Adenine ribonucleotide biosynthesis, IMP => ADP,ATP (M00049)
* Guanine ribonucleotide biosynthesis, IMP => GDP,GTP (M00050)
* Deoxyribonucleotide biosynthesis, ADP/GDP/CDP/UDP => dATP/dGTP/dCTP/dUTP (M00053)
* PRPP biosynthesis, ribose-5P => PRPP (M00005)

Related pathways:
* Pentose phosphate pathway; Arginine biosynthesis; Alanine, aspartate and glutamate metabolism; Glycine, serine and threonine metabolism; Histidine metabolism; Glyoxylate and dicarboxylate metabolism; Thiamine metabolism; Riboflavin metabolism; Folate biosynthesis
